Rectum.out.p_ctg.gfa.seq.fa.len.circular.fa.137 (ParkinsonLab/ChickenGIT_modeling): L-phenylalanine degradation VI (Stickland reaction)
Organism: an organism or community that the file does not name
3 reactions and 1 gene.

- 2-Oxoglutarate + L-Tryptophan <-> L-Glutamate + Indolepyruvate in the cytosol. L-Tryptophan:2-oxoglutarate aminotransferase (EC 2.6.1.1, 2.6.1.57, 2.6.1.27), encoded by Rectum_out_p_ctg_gfa_seq_fa_len_circular_648674_649870.
- 2-Oxoglutarate + L-Phenylalanine <-> L-Glutamate + Phenylpyruvate in the cytosol. L-Phenylalanine:2-oxoglutarate aminotransferase (EC 2.6.1.1, 2.6.1.57, 2.6.1.27), encoded by Rectum_out_p_ctg_gfa_seq_fa_len_circular_648674_649870.
- 2-Oxoglutarate + 5-Hydroxy-L-tryptophan <-> L-Glutamate + 5-Hydroxyindolepyruvate in the cytosol. 5-Hydroxy-L-tryptophan:2-oxoglutarate aminotransferase (EC 2.6.1.1, 2.6.1.57, 2.6.1.27), encoded by Rectum_out_p_ctg_gfa_seq_fa_len_circular_648674_649870.